# Cardiolipin Biosynthesis CL(18:1(11Z)/18:1(11Z)/20:1(11Z)/22:1(13Z)) (SMP0081775, PW082791)

Organism: Arabidopsis thaliana
Category: Metabolite Pathway / Metabolic

## Summary
Cardiolipin (CL) is an important component of the inner mitochondrial membrane, and it is essential for the optimal function of numerous enzymes that are involved in mitochondrial energy metabolism (Wikipedia). Cardiolipin biosynthesis occurs mainly in the mitochondria. All membrane-localized enzymes are coloured dark green in the image. First, dihydroxyacetone phosphate (or glycerone phosphate) from glycolysis is used by the chloroplastic enzyme glycerol-3-phosphate dehydrogenase [NAD(+)] to synthesize sn-glycerol 3-phosphate. Second, the mitochondrial enzyme glycerol-3-phosphate acyltransferase esterifies an acyl-group to the sn-1 position of sn-glycerol 3-phosphate to form 1-acyl-sn-glycerol 3-phosphate (lysophosphatidic acid or LPA). Third, the enzyme 1-acyl-sn-glycerol-3-phosphate acyltransferase converts LPA into phosphatidic acid (PA or 1,2-diacyl-sn-glycerol 3-phosphate) by esterifying an acyl-group to the sn-2 position of the glycerol backbone. PA is then transferred to the inner mitochondrial membrane to continue cardiolipin synthesis. Fourth, magnesium-dependent phosphatidate cytidylyltransferase catalyzes the conversion of PA into CDP-diacylglycerol. Fifth, CDP-diacylglycerol--glycerol-3-phosphate 3-phosphatidyltransferase synthesizes phosphatidylglycerophosphate (PGP). Sixth, phosphatidylglycerophosphatase and protein-tyrosine phosphatase dephosphorylates PGP to form phosphatidylglycerol (PG). Last, cardiolipin synthase catalyzes the synthesis of cardiolipin by transferring a phosphatidyl group from a second CDP-diacylglycerol to PG. It requires a divalent metal cation cofactor.

## Reactions
1. NADH + Dihydroxyacetone phosphate + Hydrogen Ion => NAD + Glycerol 3-phosphate; catalyst: Glycerol-3-phosphate dehydrogenase [NAD(+)], chloroplastic (DHAPRD)
2. Glycerol 3-phosphate + cis-Vaccenoyl-CoA => Coenzyme A + LPA(18:1(11Z)/0:0); catalyst: glycerol-3-phosphate acyltransferase 1 (GPAT1)
3. LPA(18:1(11Z)/0:0) + cis-Vaccenoyl-CoA => Coenzyme A + PA(18:1(11Z)/18:1(11Z)); catalyst: 1-acyl-sn-glycerol-3-phosphate acyltransferase 3 (LPAT3)
4. Transport: PA(18:1(11Z)/18:1(11Z)) [Mitochondrial Outer Membrane] => PA(18:1(11Z)/18:1(11Z)) [Mitochondrial Inner Membrane]
5. Cytidine triphosphate + PA(18:1(11Z)/18:1(11Z)) => Pyrophosphate + CDP-DG(18:1(11Z)/18:1(11Z)); catalyst: Phosphatidate cytidylyltransferase 1 (CDS1); EC 2.7.7.41
6. CDP-DG(18:1(11Z)/18:1(11Z)) + Glycerol 3-phosphate => Cytidine monophosphate + PGP(18:1(11Z)/18:1(11Z)); catalyst: CDP-diacylglycerol--glycerol-3-phosphate 3-phosphatidyltransferase 1, chloroplastic (PGP1); EC 2.7.8.5
7. Water + PGP(18:1(11Z)/18:1(11Z)) => Phosphate + PG(18:1(11Z)/18:1(11Z)); catalyst: Putative dual specificity protein phosphatase DSP8 (AT2G35680)
8. CDP-DG(20:1(11Z)/22:1(13Z)) + PG(18:1(11Z)/18:1(11Z)) => Cytidine monophosphate + CL(18:1(11Z)/18:1(11Z)/20:1(11Z)/22:1(13Z)); catalyst: Cardiolipin synthase (CMP-forming), mitochondrial (CLS)

## Linked pathways
Glycolysis via Dihydroxyacetone phosphate

## Proteins
Cardiolipin synthase (CMP-forming), mitochondrial (CLS, Q93YW7); Phosphatidate cytidylyltransferase 1 (CDS1, O04928); 1-acyl-sn-glycerol-3-phosphate acyltransferase 3 (LPAT3, Q9SYC8); Putative dual specificity protein phosphatase DSP8 (AT2G35680, Q9ZQP1); glycerol-3-phosphate acyltransferase 1 (GPAT1, Q9SHJ5); CDP-diacylglycerol--glycerol-3-phosphate 3-phosphatidyltransferase 1, chloroplastic (PGP1, O80952); Glycerol-3-phosphate dehydrogenase [NAD(+)] 1, chloroplastic (DHAPRD, Q9SCX9)

## Metabolites
CDP-DG(18:1(11Z)/18:1(11Z)); CDP-DG(20:1(11Z)/22:1(13Z)); CL(18:1(11Z)/18:1(11Z)/20:1(11Z)/22:1(13Z)); Coenzyme A; Cytidine monophosphate; Cytidine triphosphate; Dihydroxyacetone phosphate; Glycerol 3-phosphate; Hydrogen Ion; LPA(18:1(11Z)/0:0); NAD; NADH; PA(18:1(11Z)/18:1(11Z)); PG(18:1(11Z)/18:1(11Z)); PGP(18:1(11Z)/18:1(11Z)); Phosphate; Pyrophosphate; Water; cis-Vaccenoyl-CoA

## References
PMID 22409430, PMID 22303259, PMID 9628582, PMID 27862469, PMID 14593172, PMID 12897259, PMID 11130712, PMID 14993207, PMID 9085581, PMID 12068104, PMID 10617197